Path2Models BMID000000141640: Glycerolipid metabolism
Organism: Serratia symbiotica str. 'Cinara cedri'
2 reactions and 3 genes.
The model assigns no subsystems; reactions are grouped by the KEGG pathway of their KEGG reaction, so a group may be only a fragment of its pathway. Arrows are two-way because the pipeline did not curate directions.

- a 1,2-diacylglycerol-3-phosphate + CoA <=> 1-acyl-sn-glycerol 3-phosphate + acyl-CoA in the intracellular. acyl-CoA:1-acyl-sn-glycerol-3-phosphate 2-O-acyltransferase (EC 2.3.1.51), encoded by SCc_587.
- CoA + 1-acyl-sn-glycerol 3-phosphate <=> acyl-CoA + sn-glycerol 3-phosphate(2-) in the intracellular. acyl-CoA:sn-glycerol-3-phosphate 1-O-acyltransferase (EC 2.3.1.15), encoded by SCc_015 or SCc_432.